Cardiolipin Biosynthesis CL(10:0/10:0/i-13:0/22:0) (SMP0175706, PW177398)

Organism: Homo sapiens
Category: Metabolic

Reactions among these elements:
1. Dihydroxyacetone phosphate + NADH => Glycerol 3-phosphate + NAD; catalysed by Glycerol-3-phosphate dehydrogenase [NAD(+)], cytoplasmic (GPD1)
2. Decanoyl-CoA + Glycerol 3-phosphate => Coenzyme A + LysoPA(10:0/0:0); catalysed by Glycerol-3-phosphate acyltransferase (GPAM), glycerol-3-phosphate acyltransferase
3. LysoPA(10:0/0:0) + Decanoyl-CoA => Coenzyme A + PA(10:0/10:0); catalysed by 1-Acyl-sn-glycerol-3-phosphate acyltransferase epsilon

Proteins:
Glycerol-3-phosphate dehydrogenase [NAD(+)], cytoplasmic (GPD1, P21695); 1-Acyl-sn-glycerol-3-phosphate acyltransferase epsilon (AGPAT5, Q9NUQ2); Phosphatidate cytidylyltransferase 2 (CDS2, O95674); CDP-diacylglycerol--glycerol-3-phosphate 3-phosphatidyltransferase, mitochondrial (PGS1, Q32NB8); Phosphatidylglycerophosphatase and protein-tyrosine phosphatase 1 (PTPMT1, Q8WUK0); Cardiolipin synthase (CRLS1, Q9UJA2); Glycerol-3-phosphate acyltransferase

Genes in the diagram:
GPAM

Metabolites:
CDP-DG(10:0/10:0); Coenzyme A; Cytidine monophosphate; Cytidine triphosphate; Decanoyl-CoA; Dihydroxyacetone phosphate; Glycerol 3-phosphate; Hydrogen Ion; LysoPA(10:0/0:0); NAD; NADH; PA(10:0/10:0); PG(16:0/16:0); PGP(10:0/10:0); Phosphate; Pyrophosphate; Water

Summary:
Cardiolipin (CL) is an important component of the inner mitochondrial membrane where it constitutes about 20% of the total lipid composition. It is essential for the optimal function of numerous enzymes that are involved in mitochondrial energy metabolism (Wikipedia). Cardiolipin biosynthesis occurs mainly in the mitochondria, but there also exists an alternative synthesis route for CDP-diacylglycerol that takes place in the endoplasmic reticulum. This second route may supplement this pathway. All membrane-localized enzymes are coloured dark green in the image. First, dihydroxyacetone phosphate (or glycerone phosphate) from glycolysis is used by the cytosolic enzyme glycerol-3-phosphate dehydrogenase [NAD(+)] to synthesize sn-glycerol 3-phosphate. Second, the mitochondrial outer membrane enzyme glycerol-3-phosphate acyltransferase esterifies an acyl-group to the sn-1 position of sn-glycerol 3-phosphate to form 1-acyl-sn-glycerol 3-phosphate (lysophosphatidic acid or LPA). Third, the enzyme 1-acyl-sn-glycerol-3-phosphate acyltransferase converts LPA into phosphatidic acid (PA or 1,2-diacyl-sn-glycerol 3-phosphate) by esterifying an acyl-group to the sn-2 position of the glycerol backbone. PA is then transferred to the inner mitochondrial membrane to continue cardiolipin synthesis. Fourth, magnesium-dependent phosphatidate cytidylyltransferase catalyzes the conversion of PA into CDP-diacylglycerol. Fifth, CDP-diacylglycerol--glycerol-3-phosphate 3-phosphatidyltransferase synthesizes phosphatidylglycerophosphate (PGP). Sixth, phosphatidylglycerophosphatase and protein-tyrosine phosphatase dephosphorylates PGP to form phosphatidylglycerol (PG). Last, cardiolipin synthase catalyzes the synthesis of cardiolipin by transferring a phosphatidyl group from a second CDP-diacylglycerol to PG. It requires a divalent metal cation cofactor.

References:
PMID 16678169, PMID 21173190, PMID 22409430, PMID 18238778, PMID 16460752, PMID 24549054, PMID 7772607, PMID 14702039, PMID 17974005